Pathway: Degradation of aromatic compounds - Qipengyuania xiapuensis
KEGG pathway qxi01220
Organism: Qipengyuania xiapuensis (Prokaryotes > Bacteria > Alphaproteobacteria > Qipengyuania)
The steps and any description are KEGG's general ones. This genome's genes are matched to them by orthology.
Only part of this genome's gene assignments is listed here.
Class: Pathway map

Microorganisms are known to be capable of degrading diverse chemical substances including man-made chemicals in the environment that are mostly aromatic compounds. This diagram illustrates combination patterns of reaction modules for biodegradation of aromatic compounds, consisting of three main types of ring dihydroxylation modules, followed by meta- or ortho-cleavage modules, together with an optional preprocessing module for converting methyl group to carboxyl group on the aromatic ring.

## Reactions
* 1-Hydroxymethylnaphthalene => 1-Naphthaldehyde. 1-Hydroxymethylnaphthalene + NAD+ <=> 1-Naphthaldehyde + NADH + H+ (R06917, EC 1.1.1.1). Catalysed by S-(hydroxymethyl)glutathione dehydrogenase / alcohol dehydrogenase: K3162_06880.
* (2-Naphthyl)methanol => 2-Naphthaldehyde. (2-Naphthyl)methanol + NAD+ <=> 2-Naphthaldehyde + NADH + H+ (R06927, EC 1.1.1.1). Catalysed by S-(hydroxymethyl)glutathione dehydrogenase / alcohol dehydrogenase: K3162_06880.
